Published model iTH366: Butanoate metabolism
Organism: an organism that the file does not name
1 reaction and 1 gene.
The model file names no subsystems; reactions are grouped by the subsystem or pathway that their identifiers have in BiGG, VMH, KEGG or MetaCyc, so a group may be only a fragment of its pathway.

reaction | equation | compartment | EC | gene rule | PMID
carbonate_dehydratase | CO2 + H2O <=> H + Bicarbonate | cytosol | 4.2.1.1 | PF11_0410 | -